Glutamicibacter_sp_S1_bc1_testmultiplegenomes (TheMEMOLab/SalmonMicrobialGenomeAtlas_SMGA): Pyrimidine metabolism
Organism: an organism or community that the file does not name
43 reactions and 36 genes.
The model file names no subsystems; reactions are grouped by the subsystem or pathway that their identifiers have in BiGG, VMH, KEGG or MetaCyc, so a group may be only a fragment of its pathway.

reaction | equation | compartment | EC | gene rule | PMID
ATP 2 deoxy 5 hydroxymethylcytidine 5 diphosphate phosphotransferase | ATP + 2do5hmc5dp -> ADP + 2do5hmc5tp | cytosol | 2.7.4.6 | Glutamicibacter_sp._S1_bc1__testmultiplegenomes.RAST.CDS.277 | -
ATP UDP phosphotransferase | ATP + UDP <-> ADP + UTP | cytosol | 2.7.4.6 | Glutamicibacter_sp._S1_bc1__testmultiplegenomes.RAST.CDS.277 | -
UTP ammonia ligase ADP forming | ATP + Ammonium + UTP -> 2 H+ + ADP + Phosphate + CTP | cytosol | 6.3.4.2 | Glutamicibacter_sp._S1_bc1__testmultiplegenomes.RAST.CDS.3253 | -
CTP diphosphohydrolase diphosphate forming | H2O + CTP -> 2 H+ + Diphosphate + CMP | cytosol | 3.6.1.-, 3.6.1.65, 3.6.1.8 | Glutamicibacter_sp._S1_bc1__testmultiplegenomes.RAST.CDS.2723 | -
ATP CDP phosphotransferase | ATP + CDP <-> ADP + CTP | cytosol | 2.7.4.6 | Glutamicibacter_sp._S1_bc1__testmultiplegenomes.RAST.CDS.277 | -
UTP L glutamine amido ligase ADP forming | ATP + H2O + L-Glutamine + UTP -> 2 H+ + ADP + Phosphate + L-Glutamate + CTP | cytosol | 6.3.4.2 | Glutamicibacter_sp._S1_bc1__testmultiplegenomes.RAST.CDS.3253 | -
Uridine triphosphate pyrophosphohydrolase | H2O + UTP -> 2 H+ + Diphosphate + UMP | cytosol | 3.6.1.19, 3.6.1.8 | Glutamicibacter_sp._S1_bc1__testmultiplegenomes.RAST.CDS.2723 | -
ATP UMP phosphotransferase | ATP + H+ + UMP <-> ADP + UDP | cytosol | 2.7.4.14, 2.7.4.22, 2.7.4.4 | Glutamicibacter_sp._S1_bc1__testmultiplegenomes.RAST.CDS.3029 | -
Uridine 5 monophosphate phosphohydrolase | H2O + UMP -> Phosphate + Uridine | cytosol | 3.1.3.5 | (Glutamicibacter_sp._S1_bc1__testmultiplegenomes.RAST.CDS.2727 or Glutamicibacter_sp._S1_bc1__testmultiplegenomes.RAST.CDS.911) or (Glutamicibacter_sp._S1_bc1__testmultiplegenomes.RAST.CDS.2269 or Glutamicibacter_sp._S1_bc1__testmultiplegenomes.RAST.CDS.2479) | -
Uridine ribohydrolase | H2O + Uridine <-> Uracil + D-Ribose | cytosol | 3.2.2.3, 3.2.2.8 | Glutamicibacter_sp._S1_bc1__testmultiplegenomes.RAST.CDS.2024 | -
Cytidine ribohydrolase | H2O + Cytidine <-> Cytosine + D-Ribose | cytosol | 3.2.2.3, 3.2.2.8 | Glutamicibacter_sp._S1_bc1__testmultiplegenomes.RAST.CDS.2024 | -
Cytosine aminohydrolase | H2O + H+ + Cytosine -> Ammonium + Uracil | cytosol | 3.5.4.1 | Glutamicibacter_sp._S1_bc1__testmultiplegenomes.RAST.CDS.1684 | -
UMP diphosphate phospho alpha D ribosyltransferase | 5-Phospho-alpha-D-ribose 1-diphosphate + Uracil -> H+ + Diphosphate + UMP | cytosol | 2.4.2.9 | Glutamicibacter_sp._S1_bc1__testmultiplegenomes.RAST.CDS.2468 and Glutamicibacter_sp._S1_bc1__testmultiplegenomes.RAST.CDS.75 | -
deoxyuridine orthophosphate 2 deoxy D ribosyltransferase | Phosphate + Deoxyuridine <-> Uracil + 2-Deoxy-D-ribose 1-phosphate | cytosol | 2.4.2.1, 2.4.2.23, 2.4.2.3 | Glutamicibacter_sp._S1_bc1__testmultiplegenomes.RAST.CDS.2796 | -
thymidine phosphate deoxy alpha D ribosyltransferase | Phosphate + Thymidine <-> Thymine + 2-Deoxy-D-ribose 1-phosphate | cytosol | 2.4.2.2, 2.4.2.4 | Glutamicibacter_sp._S1_bc1__testmultiplegenomes.RAST.CDS.2717 | -
Cytidine 5 monophosphate phosphohydrolase | H2O + CMP -> Phosphate + Cytidine | cytosol | 3.1.3.5, 3.1.3.91 | (Glutamicibacter_sp._S1_bc1__testmultiplegenomes.RAST.CDS.911 or Glutamicibacter_sp._S1_bc1__testmultiplegenomes.RAST.CDS.2727) or (Glutamicibacter_sp._S1_bc1__testmultiplegenomes.RAST.CDS.2479 or Glutamicibacter_sp._S1_bc1__testmultiplegenomes.RAST.CDS.2269) | -
Cytidine aminohydrolase | H2O + H+ + Cytidine -> Ammonium + Uridine | cytosol | 3.5.4.5 | Glutamicibacter_sp._S1_bc1__testmultiplegenomes.RAST.CDS.2716 or Glutamicibacter_sp._S1_bc1__testmultiplegenomes.RAST.CDS.3268 | -
ATP CMP phosphotransferase | ATP + H+ + CMP <-> ADP + CDP | cytosol | 2.7.4.14, 2.7.4.25 | Glutamicibacter_sp._S1_bc1__testmultiplegenomes.RAST.CDS.3277 | -
2 Deoxycytidine diphosphate oxidized thioredoxin 2 oxidoreductase | CDP + Reduced thioredoxin -> H2O + DCDP + Oxidized thioredoxin | cytosol | 1.17.4.1 | Glutamicibacter_sp._S1_bc1__testmultiplegenomes.RAST.CDS.221 and Glutamicibacter_sp._S1_bc1__testmultiplegenomes.RAST.CDS.220 and Glutamicibacter_sp._S1_bc1__testmultiplegenomes.RAST.CDS.222 | -
ATP dCMP phosphotransferase | ATP + H+ + DCMP <-> ADP + DCDP | cytosol | 2.7.4.14, 2.7.4.25 | Glutamicibacter_sp._S1_bc1__testmultiplegenomes.RAST.CDS.3277 | -
ATP dCDP phosphotransferase | ATP + DCDP <-> ADP + DCTP | cytosol | 2.7.4.6 | Glutamicibacter_sp._S1_bc1__testmultiplegenomes.RAST.CDS.277 | -
dCTP aminohydrolase dUMP forming | 2 H2O + DCTP -> H+ + Diphosphate + Ammonium + DUMP | cytosol | 3.5.4.30 | Glutamicibacter_sp._S1_bc1__testmultiplegenomes.RAST.CDS.986 | -
ATP dUMP phosphotransferase | ATP + H+ + DUMP <-> ADP + DUDP | cytosol | 2.7.4.4, 2.7.4.9 | Glutamicibacter_sp._S1_bc1__testmultiplegenomes.RAST.CDS.2332 or Glutamicibacter_sp._S1_bc1__testmultiplegenomes.RAST.CDS.2510 | -
ATP dUDP phosphotransferase | ATP + DUDP <-> ADP + DUTP | cytosol | 2.7.4.6 | Glutamicibacter_sp._S1_bc1__testmultiplegenomes.RAST.CDS.277 | -
dUTP nucleotidohydrolase | H2O + DUTP -> 2 H+ + Diphosphate + DUMP | cytosol | 3.6.1.19, 3.6.1.23 | Glutamicibacter_sp._S1_bc1__testmultiplegenomes.RAST.CDS.467 | -
5 10 Methylenetetrahydrofolate dUMP C methyltransferase | 5,10-Methylenetetrahydrofolate + DUMP -> 7,8-Dihydrofolate + DTMP | cytosol | 2.1.1.45 | Glutamicibacter_sp._S1_bc1__testmultiplegenomes.RAST.CDS.817 | -
Thymidylate 5 phosphohydrolase | H2O + DTMP -> Phosphate + Thymidine | cytosol | 3.1.3.35, 3.1.3.5 | (Glutamicibacter_sp._S1_bc1__testmultiplegenomes.RAST.CDS.911 or Glutamicibacter_sp._S1_bc1__testmultiplegenomes.RAST.CDS.2727) or (Glutamicibacter_sp._S1_bc1__testmultiplegenomes.RAST.CDS.2269 or Glutamicibacter_sp._S1_bc1__testmultiplegenomes.RAST.CDS.2479) | -
ATP thymidine 5 phosphotransferase | ATP + Thymidine -> H+ + ADP + DTMP | cytosol | 2.7.1.21 | Glutamicibacter_sp._S1_bc1__testmultiplegenomes.RAST.CDS.2206 | -
ATP dTMP phosphotransferase | ATP + H+ + DTMP <-> ADP + DTDP | cytosol | 2.7.4.12, 2.7.4.13, 2.7.4.9 | Glutamicibacter_sp._S1_bc1__testmultiplegenomes.RAST.CDS.2332 or Glutamicibacter_sp._S1_bc1__testmultiplegenomes.RAST.CDS.2510 | -
ATP dTDP phosphotransferase | ATP + DTDP <-> ADP + DTTP | cytosol | 2.7.4.6 | Glutamicibacter_sp._S1_bc1__testmultiplegenomes.RAST.CDS.277 | -
2 Deoxyuridine 5 monophosphate phosphohydrolase | H2O + DUMP -> Phosphate + Deoxyuridine | cytosol | 3.1.3.5 | (Glutamicibacter_sp._S1_bc1__testmultiplegenomes.RAST.CDS.2479 or Glutamicibacter_sp._S1_bc1__testmultiplegenomes.RAST.CDS.2269) or (Glutamicibacter_sp._S1_bc1__testmultiplegenomes.RAST.CDS.2727 or Glutamicibacter_sp._S1_bc1__testmultiplegenomes.RAST.CDS.911) | -
ATP deoxyuridine 5 phosphotransferase | ATP + Deoxyuridine -> H+ + ADP + DUMP | cytosol | 2.7.1.21 | Glutamicibacter_sp._S1_bc1__testmultiplegenomes.RAST.CDS.2206 | -
hydrogen carbonate L glutamine amido ligase ADP forming carbamate phosphorylating | 2 ATP + H2O + L-Glutamine + Bicarbonate -> 2 H+ + 2 ADP + Phosphate + L-Glutamate + Carbamoyl phosphate | cytosol | 6.3.5.5 | Glutamicibacter_sp._S1_bc1__testmultiplegenomes.RAST.CDS.71 and Glutamicibacter_sp._S1_bc1__testmultiplegenomes.RAST.CDS.70 | -
carbamoyl phosphate L aspartate carbamoyltransferase | Carbamoyl phosphate + L-Aspartate -> H+ + Phosphate + N-Carbamoyl-L-aspartate | cytosol | 2.1.3.2 | Glutamicibacter_sp._S1_bc1__testmultiplegenomes.RAST.CDS.74 | -
S dihydroorotate amidohydrolase | H2O + dhor_S <-> H+ + N-Carbamoyl-L-aspartate | cytosol | 3.5.2.3 | Glutamicibacter_sp._S1_bc1__testmultiplegenomes.RAST.CDS.73 | -
P1 P4 bis5 uridyl tetraphosphate uridylohydrolase | H2O + up4g -> H+ + UTP + UMP | cytosol | 3.6.1.17 | Glutamicibacter_sp._S1_bc1__testmultiplegenomes.RAST.CDS.847 | -
5 Methylcytosine aminohydrolase | H2O + H+ + 5mtc -> Ammonium + Thymine | cytosol | 3.5.4.1 | Glutamicibacter_sp._S1_bc1__testmultiplegenomes.RAST.CDS.1684 | -
2 Deoxycytidine 5 monophosphate phosphohydrolase | H2O + DCMP -> Phosphate + Deoxycytidine | cytosol | 3.1.3.-, 3.1.3.5 | (Glutamicibacter_sp._S1_bc1__testmultiplegenomes.RAST.CDS.2479 or Glutamicibacter_sp._S1_bc1__testmultiplegenomes.RAST.CDS.2269) or (Glutamicibacter_sp._S1_bc1__testmultiplegenomes.RAST.CDS.2727 or Glutamicibacter_sp._S1_bc1__testmultiplegenomes.RAST.CDS.911) | -
Deoxycytidine aminohydrolase | H2O + H+ + Deoxycytidine -> Ammonium + Deoxyuridine | cytosol | 3.5.4.14, 3.5.4.5 | Glutamicibacter_sp._S1_bc1__testmultiplegenomes.RAST.CDS.3268 or Glutamicibacter_sp._S1_bc1__testmultiplegenomes.RAST.CDS.2716 | -
Orotidine 5 phosphate diphosphate phospho alpha D ribosyl transferase | 5-Phospho-alpha-D-ribose 1-diphosphate + Orotate -> H+ + Diphosphate + Orotidine 5'-phosphate | cytosol | 2.4.2.10 | Glutamicibacter_sp._S1_bc1__testmultiplegenomes.RAST.CDS.2181 | -
orotidine 5 phosphate carboxy lyase UMP forming | H+ + Orotidine 5'-phosphate -> CO2 + UMP | cytosol | 4.1.1.23 | Glutamicibacter_sp._S1_bc1__testmultiplegenomes.RAST.CDS.69 | -
NADPH oxidized thioredoxin oxidoreductase | NADP+ + Reduced thioredoxin -> H+ + NADPH + Oxidized thioredoxin | cytosol | 1.6.4.5, 1.8.1.9 | Glutamicibacter_sp._S1_bc1__testmultiplegenomes.RAST.CDS.1848 or Glutamicibacter_sp._S1_bc1__testmultiplegenomes.RAST.CDS.211 or Glutamicibacter_sp._S1_bc1__testmultiplegenomes.RAST.CDS.1973 | -
2 Deoxyuridine 5 diphosphate oxidized thioredoxin 2 oxidoreductase | UDP + Reduced thioredoxin -> H2O + DUDP + Oxidized thioredoxin | cytosol | 1.17.4.1 | Glutamicibacter_sp._S1_bc1__testmultiplegenomes.RAST.CDS.222 and Glutamicibacter_sp._S1_bc1__testmultiplegenomes.RAST.CDS.220 and Glutamicibacter_sp._S1_bc1__testmultiplegenomes.RAST.CDS.221 | -

Genes: Glutamicibacter_sp._S1_bc1__testmultiplegenomes.RAST.CDS.277, Glutamicibacter_sp._S1_bc1__testmultiplegenomes.RAST.CDS.3029, Glutamicibacter_sp._S1_bc1__testmultiplegenomes.RAST.CDS.911, Glutamicibacter_sp._S1_bc1__testmultiplegenomes.RAST.CDS.2727, Glutamicibacter_sp._S1_bc1__testmultiplegenomes.RAST.CDS.2479, Glutamicibacter_sp._S1_bc1__testmultiplegenomes.RAST.CDS.2269, Glutamicibacter_sp._S1_bc1__testmultiplegenomes.RAST.CDS.3277, Glutamicibacter_sp._S1_bc1__testmultiplegenomes.RAST.CDS.2723, Glutamicibacter_sp._S1_bc1__testmultiplegenomes.RAST.CDS.3253, Glutamicibacter_sp._S1_bc1__testmultiplegenomes.RAST.CDS.71, Glutamicibacter_sp._S1_bc1__testmultiplegenomes.RAST.CDS.70, Glutamicibacter_sp._S1_bc1__testmultiplegenomes.RAST.CDS.69, Glutamicibacter_sp._S1_bc1__testmultiplegenomes.RAST.CDS.2468, Glutamicibacter_sp._S1_bc1__testmultiplegenomes.RAST.CDS.75, Glutamicibacter_sp._S1_bc1__testmultiplegenomes.RAST.CDS.847, Glutamicibacter_sp._S1_bc1__testmultiplegenomes.RAST.CDS.1684, Glutamicibacter_sp._S1_bc1__testmultiplegenomes.RAST.CDS.2024, Glutamicibacter_sp._S1_bc1__testmultiplegenomes.RAST.CDS.74, Glutamicibacter_sp._S1_bc1__testmultiplegenomes.RAST.CDS.2206, Glutamicibacter_sp._S1_bc1__testmultiplegenomes.RAST.CDS.2717, Glutamicibacter_sp._S1_bc1__testmultiplegenomes.RAST.CDS.2181, Glutamicibacter_sp._S1_bc1__testmultiplegenomes.RAST.CDS.2716, Glutamicibacter_sp._S1_bc1__testmultiplegenomes.RAST.CDS.3268, Glutamicibacter_sp._S1_bc1__testmultiplegenomes.RAST.CDS.73, Glutamicibacter_sp._S1_bc1__testmultiplegenomes.RAST.CDS.2332, Glutamicibacter_sp._S1_bc1__testmultiplegenomes.RAST.CDS.2510, Glutamicibacter_sp._S1_bc1__testmultiplegenomes.RAST.CDS.467, Glutamicibacter_sp._S1_bc1__testmultiplegenomes.RAST.CDS.817, Glutamicibacter_sp._S1_bc1__testmultiplegenomes.RAST.CDS.2796, Glutamicibacter_sp._S1_bc1__testmultiplegenomes.RAST.CDS.986, Glutamicibacter_sp._S1_bc1__testmultiplegenomes.RAST.CDS.1848, Glutamicibacter_sp._S1_bc1__testmultiplegenomes.RAST.CDS.211, Glutamicibacter_sp._S1_bc1__testmultiplegenomes.RAST.CDS.1973, Glutamicibacter_sp._S1_bc1__testmultiplegenomes.RAST.CDS.222, Glutamicibacter_sp._S1_bc1__testmultiplegenomes.RAST.CDS.220, Glutamicibacter_sp._S1_bc1__testmultiplegenomes.RAST.CDS.221